Core_model_1_0_0_alpha (Subasree514/Flux_Simulations): formylTHFbiosynthesisI, formylTHFbiosynthesisII, folatetransformations, glycinebiosynthesisI, purinedegradationII(anaerobic), folatepolyglutamylationI, photorespiration
Organism: an organism or community that the file does not name
3 reactions.

reaction | equation | compartment | EC | gene rule | PMID
GLYOHMETRANS_RXN_c: GLYOHMETRANS-RXN:NIL | L-Serine + Tetrahydrofolate <-> Glycine + H2O + METHYLENE-THF | cytoplasm | 2.1.2.1 | - | -
GLYOHMETRANS_RXN_m: GLYOHMETRANS-RXN:NIL | L-Serine + Tetrahydrofolate <-> METHYLENE-THF + Glycine + H2O | mitochondrion | 2.1.2.1 | - | -
GLYOHMETRANS_RXN_p: GLYOHMETRANS-RXN:NIL | Tetrahydrofolate + L-Serine <-> Glycine + H2O + METHYLENE-THF | plastid | 2.1.2.1 | - | -